iMS837_ALA_acetate (SBGlab/GEM-Synechococcus-elongatus-PCC-7942-iMS837): Alternate Carbon Metabolism
Organism: Synechococcus elongatus PCC 7942 = FACHB-805
15 reactions and 16 genes.
The model file names no subsystems; reactions are grouped by the subsystem or pathway that their identifiers have in BiGG, VMH, KEGG or MetaCyc, so a group may be only a fragment of its pathway.

reaction | equation | compartment | EC | gene rule | PMID
UDPglucose 4-epimerase | UDP-glucose <-> UDP-D-galactose | cytosol | 5.1.3.2 | Synpcc7942_0320 | -
Glycerol-3-phosphate dehydrogenase (NADP) | sn-Glycerol 3-phosphate + NADP+ <-> H+ + Glycerone phosphate + NADPH | cytosol | 1.1.1.94 | Synpcc7942_2522 | -
Phosphoglucomutase | D-Glucose 1-phosphate <-> D-Glucose 6-phosphate | cytosol | 5.4.2.2, 5.4.2.5, 5.4.2.8 | Synpcc7942_0156 | -
Phosphoglycolate phosphatase | 2-Phosphoglycolate + H2O -> Orthophosphate + Glycolate | cytosol | 3.1.3.18 | Synpcc7942_2613 or Synpcc7942_0693 | -
Mannose-6-phosphate isomerase | D-Mannose 6-phosphate <-> D-Fructose 6-phosphate | cytosol | 5.3.1.8 | Synpcc7942_1608 | -
Arabinose-5-phosphate isomerase | D-Ribulose 5-phosphate <-> D-Arabinose 5-phosphate | cytosol | 5.3.1.13 | Synpcc7942_2291 | -
Alcohol dehydrogenase (methanol) | NAD+ + Methanol -> NADH + H+ + Formaldehyde | cytosol | 1.1.1.244 | Synpcc7942_2285 or Synpcc7942_1653 | -
N-acetylmuramate 6-phosphate hydrolase | H2O + N-acetylmuramate 6-phosphate -> (R)-Lactate + N-Acetyl-D-glucosamine 6-phosphate | cytosol | 4.2.1.126 | Synpcc7942_2577 | -
N-acetylglucosamine-6-phosphate deacetylase | H2O + N-Acetyl-D-glucosamine 6-phosphate -> D-Glucosamine 6-phosphate + Acetate | cytosol | 3.5.1.25 | Synpcc7942_0440 | -
Aldehyde dehydrogenase (acetaldehyde, NADP) | 2 NADH + 2 H+ + Acetate + NADP+ <-> Acetaldehyde + H2O + 2 NAD+ + NADPH | cytosol | 1.2.1.-, 1.2.1.4, 1.2.1.5 | Synpcc7942_0489 | -
Glucosamine-6-phosphate deaminase | D-Glucosamine 6-phosphate + H2O -> D-Fructose 6-phosphate + ammonium ion | cytosol | 3.5.99.6 | Synpcc7942_1103 | -
Sucrose hydrolyzing enzyme | H2O + Sucrose -> D-Fructose + D-Glucose | cytosol | 2.4.1.10, 2.4.1.4, 2.4.1.9 | Synpcc7942_0397 | -
Hexokinase (D-fructose:ATP) | D-Fructose + ATP -> D-Fructose 6-phosphate + ADP + H+ | cytosol | 2.7.1.1, 2.7.1.4 | Synpcc7942_0116 | -
Deoxyribokinase | 5-Deoxy-D-ribose + ATP -> ADP + H+ + 2-Deoxy-D-ribose 5-phosphate | cytosol | 2.7.1.15 | - | -
deoxyribose-phosphate aldolase | 2-Deoxy-D-ribose 5-phosphate -> Acetaldehyde + D-Glyceraldehyde 3-phosphate | cytosol | 4.1.2.4 | Synpcc7942_0983 | -